Organism: Mus musculus
Category: Metabolite Pathway / Metabolic
Propagated by homology from PW016244

Description
Phosphatidylethanolamines (PE) are a class of phospholipids that incorporate a phosphoric acid headgroup into a diacylglycerol backbone. They are the second most abundant phospholipid in eukaryotic cell membranes, and contrary to phosphatidylcholine, it is concentrated with phosphatidylserine in the cell membrane's inner leaflet. In the visualization, all enzymes that are dark green in colour are membrane-localized. The first pathway synthesizes phosphatidylethanolamine from ethanolamine via the Kennedy pathway. First, the cytosol-localized enzyme choline/ethanolamine kinase catalyzes the conversion of choline into phosphocholine. Second, choline-phosphate cytidylyltransferase, localized to the endoplasmic reticulum membrane, catalyzes the conversion of phosphocholine to CDP-choline. Last, choline/ethanolaminephosphotransferase catalyzes phosphatidylcholine biosynthesis from CDP-choline. It requires either magnesium or manganese ions as cofactors. Phosphatidylethanolamine is also synthesized from phosphatidylserine at the mitochondrial inner membrane by phosphatidylserine decarboxylase. Phosphatidylserine, itself, is synthesized using a base-exchange reaction with phosphatidylcholine. This reaction is catalyzed by phosphatidylserine synthase which is located in the endoplasmic reticulum membrane.

Proteins
Phosphatidylserine synthase 1 (Ptdss1, Q99LH2); Ethanolamine-phosphate cytidylyltransferase (Pcyt2, Q922E4); Choline kinase alpha (Chka, O54804); Choline/ethanolaminephosphotransferase 1 (Cept1, Q8BGS7); Phosphatidylserine decarboxylase proenzyme, mitochondrial (Pisd, Q8BSF4)

Metabolites
Adenosine diphosphate; Adenosine triphosphate; CDP-Ethanolamine; Carbon dioxide; Choline; Cytidine monophosphate; Cytidine triphosphate; DG(18:3(9Z,12Z,15Z)/24:0/0:0); Ethanolamine; Hydrogen Ion; L-Serine; O-Phosphoethanolamine; PC(18:3(9Z,12Z,15Z)/24:0); PE(18:3(9Z,12Z,15Z)/24:0); PS(18:3(9Z,12Z,15Z)/24:0); Pyrophosphate

Steps
1. L-Serine + PC(18:3(9Z,12Z,15Z)/24:0) => PS(18:3(9Z,12Z,15Z)/24:0) + Choline; enzyme: Phosphatidylserine synthase 1 (Ptdss1); EC 2.7.8.-
2. Transport: PS(18:3(9Z,12Z,15Z)/24:0) [Endoplasmic Reticulum Membrane] => PS(18:3(9Z,12Z,15Z)/24:0) [Mitochondrial Inner Membrane]
3. PS(18:3(9Z,12Z,15Z)/24:0) => PE(18:3(9Z,12Z,15Z)/24:0) + Carbon dioxide; enzyme: Phosphatidylserine decarboxylase proenzyme, mitochondrial (Pisd)
4. Transport: PE(18:3(9Z,12Z,15Z)/24:0) [Endoplasmic Reticulum Membrane] => PE(18:3(9Z,12Z,15Z)/24:0) [Mitochondrial Inner Membrane]
5. Ethanolamine + Adenosine triphosphate => Adenosine diphosphate + Hydrogen Ion + O-Phosphoethanolamine; enzyme: Choline kinase alpha (Chka); EC 2.7.1.82
6. Cytidine triphosphate + O-Phosphoethanolamine => CDP-Ethanolamine + Pyrophosphate; enzyme: Ethanolamine-phosphate cytidylyltransferase (Pcyt2); EC 2.7.7.14
7. DG(18:3(9Z,12Z,15Z)/24:0/0:0) + CDP-Ethanolamine => Cytidine monophosphate + PE(18:3(9Z,12Z,15Z)/24:0); enzyme: Choline/ethanolaminephosphotransferase 1 (Cept1)

Linked pathways
Phosphatidylcholine Biosynthesis via PC(18:3(9Z,12Z,15Z)/24:0)

References
PMID 19468303, PMID 15489334, PMID 15161093, PMID 21183079, PMID 10432300, PMID 16141072, PMID 6862014

Pathway: Phosphatidylethanolamine Biosynthesis PE(18:3(9Z,12Z,15Z)/24:0) (SMP0071547, PW072563)